One subsystem of Lactococcus lactis subsp cremoris UC509 9 (ModelSEED/AGORA2_models), a genome-scale metabolic model of Lactococcus lactis: 56 reactions and 28 genes.
The model file names no subsystems; reactions are grouped by the subsystem or pathway that their identifiers have in BiGG, VMH, KEGG or MetaCyc, so a group may be only a fragment of its pathway.

1. Adenylate Kinase, EC 2.7.4.3
   AMP + ATP ⇌ 2 ADP  (cytoplasm)
   Genes: 1111678.3.2170_17.peg

2. Adentylate Kinase (GTP), EC 2.7.4.10, 2.7.4.4
   AMP + GTP ⇌ ADP + GDP  (cytoplasm)
   Genes: 1111678.3.2170_17.peg

3. Adenylate Cyclase, EC 4.6.1.1
   ATP → 3,5-cyclic AMP(1-) + Diphosphate  (cytoplasm)
   Genes: UC509_RS01905 or UC509_RS01905

4. ADPribose Diphosphatase, EC 3.6.1.13
   ADPribose + H2O → AMP + 2 H+ + alpha-D-Ribose 5-phosphate  (cytoplasm)
   Genes: UC509_RS09195

5. Cytidylate Kinase (CMP), EC 2.7.4.14, 2.7.4.25
   ATP + CMP ⇌ ADP + CDP  (cytoplasm)
   Genes: UC509_RS08215

6. Ribonucleoside-Diphosphate Reductase (CDP), EC 1.17.4.1
   CDP + Reduced thioredoxin → dCDP + H2O + Oxidized thioredoxin  (cytoplasm)
   Genes: UC509_RS05140 and UC509_RS05135 and UC509_RS05130

7. Cytidylate Kinase (dCMP), EC 2.7.4.13, 2.7.4.14, 2.7.4.25
   ATP + dCMP ⇌ ADP + dCDP  (cytoplasm)
   Genes: UC509_RS08215

8. Deoxyguanylate Kinase (dGMP:ATP), EC 2.7.4.12, 2.7.4.13, 2.7.4.8
   ATP + dGMP ⇌ ADP + dGDP  (cytoplasm)
   Genes: UC509_RS09355

9. Nicotinate-Nucleotide Adenylyltransferase, EC 2.7.7.1, 2.7.7.18
   ATP + H+ + Nicotinate D-ribonucleotide → Deamino-NAD+ + Diphosphate  (cytoplasm)
   Genes: 1111678.3.1157_4.peg or 1111678.3.230_4.peg

10. 5-Nucleotidase (dCMP), EC 3.1.3.5, 3.1.3.89
   dCMP + H2O → Deoxycytidine + phosphate  (cytoplasm)
   Genes: UC509_RS05445

11. Deoxycytidine Deaminase, EC 3.5.4.5
   Deoxycytidine + H2O + H+ → Deoxyuridine + Ammonium  (cytoplasm)
   Genes: UC509_RS06990

12. Deoxyuridine Kinase (ATP:Deoxyuridine), EC 2.7.1.145, 2.7.1.21
   ATP + Deoxyuridine → ADP + dUMP + H+  (cytoplasm)
   Genes: UC509_RS03025

13. 5-Nucleotidase (dUMP), EC 3.1.3.5, 3.1.3.89
   dUMP + H2O → Deoxyuridine + phosphate  (cytoplasm)
   Genes: UC509_RS05445

14. Deoxyuridine Phosphorylase, EC 2.4.2.1, 2.4.2.2, 2.4.2.3, 2.4.2.4
   Deoxyuridine + phosphate ⇌ 2-Deoxy-D-ribose 1-phosphate + uracil  (cytoplasm)
   Genes: UC509_RS04840 or UC509_RS07005

15. Purine-Nucleoside Phosphorylase (Deoxyadenosine), EC 2.4.2.1
   2-deoxyadenosine + phosphate ⇌ 2-Deoxy-D-ribose 1-phosphate + Adenine  (cytoplasm)
   Genes: UC509_RS04840

16. Purine-Nucleoside Phosphorylase (Deoxyguanosine), EC 2.4.2.1, 2.4.2.4
   Deoxyguanosine + phosphate ⇌ 2-Deoxy-D-ribose 1-phosphate + Guanine  (cytoplasm)
   Genes: UC509_RS04840

17. Purine-Nucleoside Phosphorylase (Deoxyinosine), EC 2.4.2.1, 2.4.2.4
   Deoxyinosine + phosphate ⇌ 2-Deoxy-D-ribose 1-phosphate + Hypoxanthine  (cytoplasm)
   Genes: UC509_RS04840

18. Hypoxanthine Phosphoribosyltransferase (Hypoxanthine), EC 2.4.2.8
   Hypoxanthine + 5-Phospho-alpha-D-ribose 1-diphosphate → IMP + Diphosphate  (cytoplasm)
   Genes: UC509_RS07300 or UC509_RS00085

19. 5-Nucleotidase (IMP), EC 3.1.3.5, 3.1.3.99
   H2O + IMP → Inosine + phosphate  (cytoplasm)
   Genes: UC509_RS05445

20. Purine-Nucleoside Phosphorylase (Inosine), EC 2.4.2.1, 2.4.2.15
   Inosine + phosphate ⇌ Hypoxanthine + alpha-D-Ribose 1-phosphate  (cytoplasm)
   Genes: UC509_RS04840

21. Purine-Nucleoside Phosphorylase (Adenosine), EC 2.4.2.1
   Adenosine + phosphate ⇌ Adenine + alpha-D-Ribose 1-phosphate  (cytoplasm)
   Genes: UC509_RS04840

22. Adenine Phosphoribosyltransferase, EC 2.4.2.7, 2.4.2.8
   Adenine + 5-Phospho-alpha-D-ribose 1-diphosphate → AMP + Diphosphate  (cytoplasm)
   Genes: UC509_RS03260

23. Purine-Nucleoside Phosphorylase (Guanosine), EC 2.4.2.1, 2.4.2.15
   Guanosine + phosphate ⇌ Guanine + alpha-D-Ribose 1-phosphate  (cytoplasm)
   Genes: UC509_RS04840

24. Guanine Phosphoribosyltransferase, EC 2.4.2.22, 2.4.2.7, 2.4.2.8
   Guanine + 5-Phospho-alpha-D-ribose 1-diphosphate → GMP + Diphosphate  (cytoplasm)
   Genes: UC509_RS00085 or UC509_RS07300

25. Guanylate Kinase (GMP:ATP), EC 2.7.4.8
   ATP + GMP ⇌ ADP + GDP  (cytoplasm)
   Genes: UC509_RS09355

26. 5-Nucleotidase (GMP), EC 3.1.3.5
   GMP + H2O → Guanosine + phosphate  (cytoplasm)
   Genes: UC509_RS05445

27. Purine-Nucleoside Phosphorylase (Xanthosine), EC 2.4.2.-, 2.4.2.1
   phosphate + xanthosine ⇌ alpha-D-Ribose 1-phosphate + Xanthine  (cytoplasm)
   Genes: UC509_RS04840

28. Pyrimidine-Nucleoside Phosphorylase (Uracil), EC 2.4.2.2, 2.4.2.3
   phosphate + Uridine ⇌ alpha-D-Ribose 1-phosphate + uracil  (cytoplasm)
   Genes: UC509_RS07005

29. uracil phosphoribosyltransferase, EC 2.4.2.9
   5-Phospho-alpha-D-ribose 1-diphosphate + uracil → Diphosphate + UMP  (cytoplasm)
   Genes: (UC509_RS07705 or UC509_RS09490) and UC509_RS07705

30. 5-Nucleotidase (UMP), EC 3.1.3.5
   H2O + UMP → phosphate + Uridine  (cytoplasm)
   Genes: UC509_RS05445

31. Uridine Kinase (ATP:Uridine), EC 2.7.1.213, 2.7.1.48
   ATP + Uridine → ADP + H+ + UMP  (cytoplasm)
   Genes: UC509_RS08040

32. UMP Kinase, EC 2.7.4.14, 2.7.4.22, 2.7.4.4
   ATP + UMP ⇌ ADP + UDP  (cytoplasm)

33. uridine kinase (GTP:Uridine), EC 2.7.1.48
   GTP + Uridine → GDP + H+ + UMP  (cytoplasm)
   Genes: UC509_RS08040

34. xanthine phosphoribosyltransferase, EC 2.4.2.22, 2.4.2.8
   5-Phospho-alpha-D-ribose 1-diphosphate + Xanthine → Diphosphate + Xanthosine 5-phosphate  (cytoplasm)
   Genes: UC509_RS00085 or UC509_RS07300 or UC509_RS05785

35. 5-Nucleotidase (XMP), EC 3.1.3.5
   H2O + Xanthosine 5-phosphate → phosphate + xanthosine  (cytoplasm)
   Genes: UC509_RS05445

36. Thymidylate Synthase, EC 2.1.1.45
   dUMP + 5,10-Methylenetetrahydrofolate → 7,8-Dihydrofolate + dTMP  (cytoplasm)
   Genes: 1111678.3.1579_20.peg

37. DTMP Kinase, EC 2.7.4.12, 2.7.4.13, 2.7.4.9
   ATP + dTMP → ADP + dTDP  (cytoplasm)
   Genes: UC509_RS02105

38. 5-Nucleotidase (dTMP), EC 3.1.3.35, 3.1.3.5, 3.1.3.89
   dTMP + H2O → phosphate + Thymidine  (cytoplasm)
   Genes: UC509_RS05445

39. Thymidine Kinase (ATP:Thymidine), EC 2.7.1.145, 2.7.1.21
   ATP + Thymidine → ADP + dTMP + H+  (cytoplasm)
   Genes: UC509_RS03025

40. 5-Nucleotidase (CMP), EC 3.1.3.5, 3.1.3.91
   CMP + H2O → Cytidine + phosphate  (cytoplasm)
   Genes: UC509_RS05445

41. Cytidine Deaminase, EC 3.5.4.5
   Cytidine + H2O + H+ → Ammonium + Uridine  (cytoplasm)
   Genes: UC509_RS06990

42. ATPcytidine 5-Phosphotransferase, EC 2.7.1.213, 2.7.1.48
   ATP + Cytidine → ADP + CMP + H+  (cytoplasm)
   Genes: UC509_RS08040

43. cytidine kinase (GTP), EC 2.7.1.213, 2.7.1.48
   Cytidine + GTP → CMP + GDP + H+  (cytoplasm)
   Genes: UC509_RS08040

44. 5-Nucleotidase (dAMP), EC 3.1.3.5, 3.1.3.89
   dAMP(2-) + H2O → 2-deoxyadenosine + phosphate  (cytoplasm)
   Genes: UC509_RS05445

45. Deoxyadenosine Deaminase, EC 3.5.4.4
   2-deoxyadenosine + H2O + H+ → Deoxyinosine + Ammonium  (cytoplasm)
   Genes: UC509_RS01500

46. 5-Nucleotidase (AMP), EC 3.1.3.5
   AMP + H2O → Adenosine + phosphate  (cytoplasm)
   Genes: UC509_RS05445

47. Adenosine Deaminase, EC 3.5.4.4
   Adenosine + H2O + H+ → Inosine + Ammonium  (cytoplasm)
   Genes: UC509_RS01500

48. 5-Nucleotidase (dGMP), EC 3.1.3.5, 3.1.3.89
   dGMP + H2O → Deoxyguanosine + phosphate  (cytoplasm)
   Genes: UC509_RS05445

49. Ribonucleoside-Diphosphate Reductase (ADP), EC 1.17.4.1
   ADP + Reduced thioredoxin → dADP + H2O + Oxidized thioredoxin  (cytoplasm)
   Genes: UC509_RS05135 and UC509_RS05140 and UC509_RS05130

50. Ribonucleoside-Diphosphate Reductase (GDP), EC 1.17.4.1
   GDP + Reduced thioredoxin → dGDP + H2O + Oxidized thioredoxin  (cytoplasm)
   Genes: UC509_RS05140 and UC509_RS05135 and UC509_RS05130

51. Ribonucleoside-Diphosphate Reductase (UDP), EC 1.17.4.1
   Reduced thioredoxin + UDP → dUDP + H2O + Oxidized thioredoxin  (cytoplasm)
   Genes: UC509_RS05130 and UC509_RS05135 and UC509_RS05140

52. ribonucleoside-triphosphate reductase (ATP), EC 1.17.4.2
   ATP + Reduced thioredoxin → dATP + H2O + Oxidized thioredoxin  (cytoplasm)
   Genes: UC509_RS01385

53. ribonucleoside-triphosphate reductase (GTP), EC 1.17.4.2
   GTP + Reduced thioredoxin → dGTP + H2O + Oxidized thioredoxin  (cytoplasm)
   Genes: UC509_RS01385

54. ribonucleoside-triphosphate reductase (CTP), EC 1.17.4.2
   CTP + Reduced thioredoxin → dCTP + H2O + Oxidized thioredoxin  (cytoplasm)
   Genes: UC509_RS01385

55. ribonucleoside-triphosphate reductase (UTP), EC 1.17.4.2
   Reduced thioredoxin + UTP → dUTP + H2O + Oxidized thioredoxin  (cytoplasm)
   Genes: UC509_RS01385

56. DUTP Diphosphatase, EC 3.6.1.-, 3.6.1.23, 3.6.1.9
   dUTP + H2O → dUMP + H+ + Diphosphate  (cytoplasm)
   Genes: UC509_RS00905 or UC509_RS09260

Genes: UC509_RS01500, 1111678.3.2170_17.peg, UC509_RS01905, UC509_RS09195, UC509_RS03260, UC509_RS06990, UC509_RS08040, UC509_RS08215, UC509_RS09355, UC509_RS02105, UC509_RS03025, UC509_RS04840, UC509_RS07005, UC509_RS00905, UC509_RS09260, UC509_RS00085, UC509_RS07300, 1111678.3.1157_4.peg, 1111678.3.230_4.peg, UC509_RS05445, UC509_RS05135, UC509_RS05140, UC509_RS05130, UC509_RS01385, 1111678.3.1579_20.peg, UC509_RS07705, UC509_RS09490, UC509_RS05785

Subsystem: Nucleotide Salvage Pathway